Xylene degradation in Pseudomonas sp. UW4
Subsystem of Path2Models BMID000000142352, a genome-scale metabolic model of Pseudomonas sp. UW4. It holds 15 reactions and 9 genes.
The model assigns no subsystems; reactions are grouped by the KEGG pathway of their KEGG reaction, so a group may be only a fragment of its pathway. Arrows are two-way because the pipeline did not curate directions.

1. R02601, EC 4.2.1.-, 4.2.1.80
   H2O + 2-Hydroxy-2,4-pentadienoate <=> 4-hydroxy-2-oxopentanoate  (intracellular)
   Genes: PputUW4_01660
   KEGG R02601

2. 4-hydroxy-2-oxopentanoate pyruvate-lyase (acetaldehyde-forming), EC 4.1.3.39
   pyruvate + acetaldehyde <=> 4-hydroxy-2-oxopentanoate  (intracellular)
   Genes: PputUW4_01662
   KEGG R00750

3. R05291, EC 1.14.12.-
   H(+) + p-toluate + dioxygen + NADPH <=> cis-1,2-dihydroxy-4-methylcyclohexa-3,5-diene-1-carboxylate + NADP(+)  (intracellular)
   Genes: PputUW4_03255 or PputUW4_03256 or PputUW4_03257
   KEGG R05291

4. R05290, EC 1.14.12.-, 1.14.12.10
   H(+) + NADH(2-) + p-toluate + dioxygen <=> cis-1,2-dihydroxy-4-methylcyclohexa-3,5-diene-1-carboxylate + NAD(+)  (intracellular)
   Genes: PputUW4_03255 or PputUW4_03256 or PputUW4_03257
   KEGG R05290

5. cis-1,2-Dihydroxy-4-methylcyclohexa-3,5-diene-1-carboxylate:NAD+ oxidoreductase (decarboxylating), EC 1.3.1.67
   H(+) + NADH(2-) + CO(2) + 4-methylcatechol <=> H(+) + cis-1,2-dihydroxy-4-methylcyclohexa-3,5-diene-1-carboxylate + NAD(+)  (intracellular)
   Genes: PputUW4_03254
   KEGG R05292

6. cis-1,2-Dihydroxy-4-methylcyclohexa-3,5-diene-1-carboxylate:NADP+ oxidoreductase (decarboxylating), EC 1.3.1.67
   CO(2) + NADPH + 4-methylcatechol <=> cis-1,2-dihydroxy-4-methylcyclohexa-3,5-diene-1-carboxylate + NADP(+)  (intracellular)
   Genes: PputUW4_03254
   KEGG R05293

7. acetaldehyde:NAD+ oxidoreductase (CoA-acetylating), EC 1.2.1.10
   H(+) + NADH(2-) + acetyl-CoA(4-) <=> CoA + acetaldehyde + NAD(+)  (intracellular)
   Genes: PputUW4_01661
   KEGG R00228

8. R05428, EC 1.14.12.-
   H(+) + NADH(2-) + dioxygen + o-toluate <=> 1,6-dihydroxy-2-methylcyclohexa-2,4-diene-1-carboxylate + NAD(+)  (intracellular)
   Genes: PputUW4_03255 or PputUW4_03256 or PputUW4_03257
   KEGG R05428

9. 1,2-Dihydroxy-6-methylcyclohexa-3,5-dienecarboxylate:NAD+ oxidoreductase (decarboxylating), EC 1.3.1.68
   1,6-dihydroxy-2-methylcyclohexa-2,4-diene-1-carboxylate + NAD(+) <=> NADH(2-) + 3-methylcatechol + CO(2)  (intracellular)
   Genes: PputUW4_03254
   KEGG R05314

10. 1,6-dihydroxy-5-methylcyclohexa-2,4-dienecarboxylate:NAD+ oxidoreductase (decarboxylating), EC 1.3.1.-
   H(+) + NAD(+) + 1,2-Dihydroxy-3-methylcyclohexa-3,5-dienecarboxylate <=> H(+) + NADH(2-) + 3-methylcatechol + CO(2)  (intracellular)
   Genes: PputUW4_03254
   KEGG R05309

11. R05665, EC 1.14.12.-, 1.14.12.10
   H(+) + NADH(2-) + dioxygen + m-toluate <=> NAD(+) + 1,2-Dihydroxy-3-methylcyclohexa-3,5-dienecarboxylate  (intracellular)
   Genes: PputUW4_03255 or PputUW4_03256 or PputUW4_03257
   KEGG R05665

12. R05247, EC 1.13.11.-, 1.14.12.-
   H(+) + NADH(2-) + dioxygen + p-cumate <=> cis-5,6-dihydroxy-4-isopropylcyclohexa-1,3-dienecarboxylate + NAD(+)  (intracellular)
   Genes: PputUW4_00898
   KEGG R05247

13. R05297, EC 4.2.1.132, 4.2.1.80
   2-Hydroxy-cis-hex-2,4-dienoate + H2O <=> 4-hydroxy-2-oxohexanoate  (intracellular)
   Genes: PputUW4_01660
   KEGG R05297, R05864

14. R05298, EC 4.1.3.-, 4.1.3.39
   pyruvate + propanal <=> 4-hydroxy-2-oxohexanoate  (intracellular)
   Genes: PputUW4_01662
   KEGG R05298

15. 2-Hydroxy-5-methyl-cis,cis-muconate 2-Oxo-5-methyl-cis-muconate isomerase, EC 5.3.2.-
   2-Hydroxy-5-methyl-cis,cis-muconate <=> 5-methyl-2-oxo-3-hexene-1,6-dioate  (intracellular)
   Genes: PputUW4_00243
   KEGG R05389

Genes: PputUW4_01662, PputUW4_01660, PputUW4_01661, PputUW4_03255, PputUW4_03256, PputUW4_03257, PputUW4_03254, PputUW4_00898, PputUW4_00243